One subsystem of NT5075 (franciscozorrilla/melanie_screen_GEMs), a genome-scale metabolic model of an organism or community that the file does not name: 3 reactions and 2 genes.
The model file names no subsystems; reactions are grouped by the subsystem or pathway that their identifiers have in BiGG, VMH, KEGG or MetaCyc, so a group may be only a fragment of its pathway.

reaction | equation | compartment | EC | gene rule | PMID
Acetoin dehydrogenase | NAD+ + R Acetoin => H+ + NADH + Diacetyl | cytosol | 1.1.1.303 | NC_012778_1_650 | -
Acetoin dehydrogenase | NADP+ + R Acetoin => H+ + NADPH + Diacetyl | cytosol | - | NC_012778_1_650 | -
HCO3 equilibration reaction | CO2 + H2O <=> H+ + Bicarbonate | cytosol | 4.2.1.1 | NC_012780_1_562 (can also be spontaneous) | -

Genes: NC_012778_1_650, NC_012780_1_562

Subsystem: Butanoate metabolism